One subsystem of SRR9206247.asm1 (Gibbons-Lab/2021_microbiome_course_data), a genome-scale metabolic model of an organism or community that the file does not name: 133 reactions and 119 genes.
The model file names no subsystems; reactions are grouped by the subsystem or pathway that their identifiers have in BiGG, VMH, KEGG or MetaCyc, so a group may be only a fragment of its pathway.

1. S-Propane-1,2-diol facilitated transport
   (S)-Propane-1,2-diol [extracellular space] <-> (S)-Propane-1,2-diol [cytosol]
   Genes: k141_179_1

2. Lacaldehyde reductase (S-propane-1,2-diol forming), EC 1.1.1.77
   H+ + L-Lactaldehyde + NADH <-> (S)-Propane-1,2-diol + NAD+  (cytosol)
   Genes: k141_117_206

3. 1,3-propanediol dehydrogenase
   3-Hydroxypropanal + H+ + NADPH <-> 1,3-Propanediol + NADP+  (cytosol)
   Genes: k141_107_51

4. 2-dehydro-D-gluconate reductase (NADH)
   2-Dehydro-D-gluconate + H+ + NADH -> D-Gluconate + NAD+  (cytosol)
   Genes: k141_75_89

5. 5-keto-D-gluconate 5-reductase
   D-Gluconate + NAD+ <-> 5-Dehydro-D-gluconate + H+ + NADH  (cytosol)
   Genes: k141_164_34

6. 5-dehydro-D-gluconate reductase, EC 1.1.1.69
   5-Dehydro-D-gluconate + H+ + NADPH -> D-Gluconate + NADP+  (cytosol)
   Genes: k141_164_34

7. L-idonate 5-dehydrogenase, EC 1.1.1.264, 1.1.1.366
   5-Dehydro-D-gluconate + H+ + NADH <-> L-Idonate + NAD+  (cytosol)

8. 2-dehydro-D-gluconate reductase (NADPH), EC 1.1.1.215
   2-Dehydro-D-gluconate + H+ + NADPH -> D-Gluconate + NADP+  (cytosol)
   Genes: k141_75_89

9. N-acetylmuramate 6-phosphate hydrolase, EC 4.2.1.126
   N-acetylmuramate 6-phosphate + H2O -> N-Acetyl-D-glucosamine 6-phosphate + D-Lactate  (cytosol)
   Genes: k141_117_3

10. N-acetylglucosamine-6-phosphate deacetylase, EC 3.5.1.25
   N-Acetyl-D-glucosamine 6-phosphate + H2O -> Acetate + D-Glucosamine 6-phosphate  (cytosol)
   Genes: k141_154_162 or k141_44_10 or k141_44_9

11. Glucosamine-6-phosphate deaminase, EC 3.5.99.6
   D-Glucosamine 6-phosphate + H2O -> D-Fructose 6-phosphate + Ammonium  (cytosol)
   Genes: k141_35_52

12. D-fructose 6-phosphate phosphatase
   D-Fructose 6-phosphate + H2O -> D-Fructose + Phosphate  (cytosol)
   Genes: k141_179_26 or k141_91_16

13. Hexokinase (D-fructose:ATP), EC 2.7.1.1, 2.7.1.4
   ATP + D-Fructose -> ADP + D-Fructose 6-phosphate + H+  (cytosol)
   Genes: k141_141_14 or k141_157_53 or k141_165_3 or k141_37_19 or k141_96_59

14. Mannose-6-phosphate isomerase, EC 5.3.1.8
   D-Mannose 6-phosphate <-> D-Fructose 6-phosphate  (cytosol)
   Genes: k141_160_67 or k141_40_85 or k141_47_72 or k141_96_20

15. Xylose isomerase, EC 5.3.1.5
   D-Glucose <-> D-Fructose  (cytosol)
   Genes: k141_175_27

16. N-acetylmannosamine 6-phosphate epimerase, EC 5.1.3.9
   N-Acetyl-D-mannosamine 6-phosphate <-> N-Acetyl-D-glucosamine 6-phosphate  (cytosol)

17. N-Acetylneuraminate lyase, EC 4.1.3.3
   N-Acetylneuraminate -> N-Acetyl-D-mannosamine + Pyruvate  (cytosol)
   Genes: k141_75_267

18. N-acetyl-D-mannosamine kinase, EC 2.7.1.60
   N-Acetyl-D-mannosamine + ATP -> N-Acetyl-D-mannosamine 6-phosphate + ADP + H+  (cytosol)
   Genes: k141_157_53 or k141_32_16 or k141_37_19

19. 2-dehydro-3-deoxy-6-phosphogalactonate aldolase, EC 4.1.2.21, 4.1.2.55
   2-Dehydro-3-deoxy-D-galactonate 6-phosphate <-> Glyceraldehyde 3-phosphate + Pyruvate  (cytosol)

20. Tagatose-bisphosphate aldolase, EC 4.1.2.40
   D-Tagatose 1,6-biphosphate <-> Dihydroxyacetone phosphate + Glyceraldehyde 3-phosphate  (cytosol)
   Genes: k141_178_11

21. Alkaline phosphatase, EC 3.1.3.1, 3.1.3.2
   Dihydroxyacetone phosphate + H2O -> Dihydroxyacetone + Phosphate  (cytosol)
   Genes: k141_102_62 or k141_117_72 or k141_160_29

22. Dihydroxyacetone phosphotransferase, EC 2.7.1.121
   Dihydroxyacetone + Phosphoenolpyruvate -> Dihydroxyacetone phosphate + Pyruvate  (cytosol)
   Genes: k141_49_16

23. L-fuculose 1-phosphate aldolase, EC 4.1.2.17
   L-Fuculose 1-phosphate <-> Dihydroxyacetone phosphate + L-Lactaldehyde  (cytosol)
   Genes: k141_47_80

24. Glycerol-3-phosphate dehydrogenase (NADP), EC 1.1.1.94
   Glycerol 3-phosphate + NADP+ <-> Dihydroxyacetone phosphate + H+ + NADPH  (cytosol)
   Genes: k141_174_74

25. Rhamnulose-1-phosphate aldolase, EC 4.1.2.19
   L-Rhamnulose 1-phosphate <-> Dihydroxyacetone phosphate + L-Lactaldehyde  (cytosol)
   Genes: k141_117_202 or k141_117_205

26. Methylisocitrate lyase, EC 4.1.3.30
   Methylisocitrate <-> Pyruvate + Succinate  (cytosol)

27. 3-oxoacid CoA-transferase (Succinyl-CoA: 3-methylbutanoate)
   3-Methylbutanoic acid + Succinyl-CoA <-> Isovaleryl-CoA + Succinate  (cytosol)
   Genes: k141_48_25

28. 3-Methylbutanoyl-CoA:(acceptor) 2,3-oxidoreductase, EC 1.3.8.4, 1.3.8.7, 1.3.99.10
   FAD + Isovaleryl-CoA <-> 3-Methylbut-2-enoyl-CoA + FADH2  (cytosol)

29. Propanoyl-CoA: succinate CoA-transferase, EC 2.8.3.1
   Propanoyl-CoA + Succinate -> Propionate (n-C3:0) + Succinyl-CoA  (cytosol)
   Genes: k141_48_25

30. Acetate-CoA ligase (ADP-forming), EC 6.2.1.13
   ATP + CoA + Propionate (n-C3:0) -> ADP + Phosphate + Propanoyl-CoA  (cytosol)
   Genes: k141_117_193

31. 2-methylcitrate synthase, EC 2.3.3.5
   H2O + Oxaloacetate + Propanoyl-CoA -> 2-Methylcitrate + CoA + H+  (cytosol)
   Genes: k141_174_8

32. 2-methylcitrate dehydratase, EC 4.2.1.79
   2-Methylcitrate -> Cis-2-Methylaconitate + H2O  (cytosol)

33. 2-methylisocitrate dehydratase, EC 4.2.1.99
   Cis-2-Methylaconitate + H2O <-> Methylisocitrate  (cytosol)
   Genes: k141_174_10

34. Phosphate acetyltransferase, EC 2.3.1.222, 2.3.1.8
   Phosphate + Propanoyl-CoA -> CoA + Propanoyl phosphate  (cytosol)
   Genes: k141_117_48 or k141_134_93

35. Propionate kinase, EC 2.7.2.15
   ADP + Propanoyl phosphate <-> ATP + Propionate (n-C3:0)  (cytosol)
   Genes: k141_117_49

36. Methylmalonyl-CoA mutase
   Succinyl-CoA -> (S)-Methylmalonyl-CoA  (cytosol)
   Genes: k141_174_36

37. Methylmalonyl-CoA decarboxylase, EC 4.1.1.41, 4.1.1.9
   H+ + (S)-Methylmalonyl-CoA -> CO2 + Propanoyl-CoA  (cytosol)
   Genes: k141_159_5

38. Methylmalonyl-CoA epimerase, EC 5.1.99.1
   (R)-Methylmalonyl-CoA <-> (S)-Methylmalonyl-CoA  (cytosol)
   Genes: k141_159_6

39. Methylmalonyl-CoA mutase, EC 5.4.99.2
   Succinyl-CoA -> (R)-Methylmalonyl-CoA  (cytosol)
   Genes: k141_174_36 or (k141_174_36 and k141_174_37)

40. Alcohol dehydrogenase (glycerol), EC 1.1.1.21, 1.1.1.72
   D-Glyceraldehyde + H+ + NADH <-> Glycerol + NAD+  (cytosol)
   Genes: k141_111_133 or k141_117_206 or k141_154_179 or k141_190_5

41. Glycerol kinase, EC 2.7.1.30
   ATP + Glycerol -> ADP + Glycerol 3-phosphate + H+  (cytosol)
   Genes: k141_22_28

42. Glycerol-3-phosphatase, EC 3.1.3.2, 3.1.3.21
   Glycerol 3-phosphate + H2O -> Glycerol + Phosphate  (cytosol)
   Genes: k141_179_26

43. Alcohol dehydrogenase (butanol), EC 1.1.1.-
   Butanol + NAD+ <-> Butanal + H+ + NADH  (cytosol)
   Genes: k141_117_206

44. Aldehyde dehydrogenase (butanal, NAD)
   Butanal + H2O + NAD+ -> Butyrate (n-C4:0) + 2 H+ + NADH  (cytosol)

45. Aldehyde dehydrogenase (propanal, NADP)
   H2O + NADP+ + Propanal -> 2 H+ + NADPH + Propionate (n-C3:0)  (cytosol)
   Genes: k141_107_51

46. Altronate hydrolase, EC 4.2.1.7
   D-Altronate -> 2-Dehydro-3-deoxy-D-gluconate + H2O  (cytosol)
   Genes: k141_22_49

47. 2-dehydro-3-deoxygluconokinase, EC 2.7.1.178, 2.7.1.45
   2-Dehydro-3-deoxy-D-gluconate + ATP -> 2-Dehydro-3-deoxy-D-gluconate 6-phosphate + ADP + H+  (cytosol)
   Genes: k141_22_51

48. L-fucose isomerase, EC 5.3.1.3
   D Arabinose <-> D-Ribulose  (cytosol)
   Genes: k141_22_30

49. L-arabinose isomerase, EC 5.3.1.4, 5.3.1.5
   L-Arabinose <-> L-Ribulose  (cytosol)
   Genes: k141_47_81

50. L-ribulokinase (L-ribulose), EC 2.7.1.16
   ATP + L-Ribulose -> ADP + H+ + L-Ribulose 5-phosphate  (cytosol)
   Genes: k141_175_26 or k141_47_82

51. L-ribulose-phosphate 4-epimerase, EC 5.1.3.4
   L-Ribulose 5-phosphate <-> D-Xylulose 5-phosphate  (cytosol)
   Genes: k141_182_40 or k141_47_80

52. 3,5-cyclic-nucleotide phosphodiesterase
   Cyclic diguanosine monophosphate + H2O -> 5-Phosphoguanylyl(3->5)guanosine + H+  (cytosol)
   Genes: k141_113_17 or k141_12_9 or k141_159_53 or k141_32_6 or k141_75_189

53. 2,4-dihydroxyhept-2-ene-1,7-dioic acid aldolase, EC 4.1.2.52
   2,4-Dihydroxyhept-2-enedioate -> Pyruvate + Succinic semialdehyde  (cytosol)

54. 2,5-diketo-D-gluconate reductase
   2,5-diketo-D-gluconate + H+ + NADPH -> 2-Dehydro-L-gulonate + NADP+  (cytosol)
   Genes: k141_132_10 or k141_181_26

55. 2-Dehydro-L-gulonate reductase to gluconate (NADH)
   2-Dehydro-L-gulonate + H+ + NADH -> D-Gluconate + NAD+  (cytosol)
   Genes: k141_75_89

56. 2-Dehydro-L-gulonate reductase to gluconate (NADPH)
   2-Dehydro-L-gulonate + H+ + NADPH -> D-Gluconate + NADP+  (cytosol)
   Genes: k141_75_89

57. 2-dehydro-L-gulonate reductase (NADH)
   2-Dehydro-L-gulonate + H+ + NADH -> L-Idonate + NAD+  (cytosol)
   Genes: k141_75_89

58. 2-dehydro-L-gulonate reductase (NADPH)
   2-Dehydro-L-gulonate + H+ + NADPH -> L-Idonate + NADP+  (cytosol)
   Genes: k141_75_89

59. 2,5-diketo-D-gluconate reductase (NADH)
   2,5-diketo-D-gluconate + H+ + NADH -> 5-Dehydro-D-gluconate + NAD+  (cytosol)
   Genes: k141_75_89

60. 2,5-diketo-D-gluconate reductase (NADPH), EC 1.1.1.215
   2,5-diketo-D-gluconate + H+ + NADPH -> 5-Dehydro-D-gluconate + NADP+  (cytosol)
   Genes: k141_75_89

61. Deoxyribokinase, EC 2.7.1.15
   ATP + Deoxyribose -> 2-Deoxy-D-ribose 5-phosphate + ADP + H+  (cytosol)
   Genes: k141_96_59

62. Deoxyribose-phosphate aldolase, EC 4.1.2.4
   2-Deoxy-D-ribose 5-phosphate -> Acetaldehyde + Glyceraldehyde 3-phosphate  (cytosol)
   Genes: k141_164_8

63. Aldehyde dehydrogenase (acetaldehyde, NADP), EC 1.2.1.-, 1.2.1.4, 1.2.1.5
   Acetaldehyde + H2O + NADP+ -> Acetate + 2 H+ + NADPH  (cytosol)
   Genes: k141_107_51 or k141_111_12 or k141_47_31

64. D(-)-tartrate dehydratase, EC 4.2.1.81
   D-tartrate -> H2O + Oxaloacetate  (cytosol)
   Genes: k141_130_103

65. D-fructose 1-phosphate phosphatase
   D-Fructose 1-phosphate + H2O -> D-Fructose + Phosphate  (cytosol)
   Genes: k141_179_26 or k141_91_16

66. L-fucose isomerase, EC 5.3.1.3
   L-Fucose <-> L-fuculose  (cytosol)
   Genes: k141_22_30

67. L-fuculokinase, EC 2.7.1.51
   ATP + L-fuculose -> ADP + L-Fuculose 1-phosphate + H+  (cytosol)

68. Beta-fructofuranosidase, EC 3.2.1.26
   H2O + Sucrose 6-phosphate -> D-Fructose + D-Glucose 6-phosphate  (cytosol)
   Genes: k141_141_16

69. Phosphoglucomutase, EC 5.4.2.2, 5.4.2.5, 5.4.2.8
   D-Glucose 1-phosphate <-> D-Glucose 6-phosphate  (cytosol)
   Genes: k141_111_160 or k141_154_40 or k141_174_78 or k141_182_36 or k141_8_77

70. Alpha,alpha-trehalose-phosphate synthase (UDP-forming), EC 2.4.1.15
   D-Glucose 6-phosphate + UDPglucose -> H+ + Alpha,alpha'-Trehalose 6-phosphate + UDP  (cytosol)
   Genes: k141_12_2

71. Trehalose-6-phosphate hydrolase, EC 3.2.1.122, 3.2.1.93
   H2O + Alpha,alpha'-Trehalose 6-phosphate -> D-Glucose 6-phosphate + D-Glucose  (cytosol)
   Genes: k141_117_64 or k141_117_70 or k141_159_32

72. Trehalose-phosphatase, EC 3.1.3.12
   H2O + Alpha,alpha'-Trehalose 6-phosphate -> Phosphate + Trehalose  (cytosol)
   Genes: k141_12_2

73. Maltose trehalose isomerase, EC 5.4.99.16
   Trehalose <-> Maltose  (cytosol)
   Genes: k141_117_70

74. Amylomaltase (maltotriose), EC 2.4.1.25
   Maltose + Maltotriose -> D-Glucose + Maltotetraose  (cytosol)
   Genes: k141_130_200

75. Amylomaltase (maltotetraose), EC 2.4.1.25
   Maltose + Maltotetraose -> D-Glucose + Maltopentaose  (cytosol)
   Genes: k141_130_200

76. Amylomaltase (maltopentaose), EC 2.4.1.25
   Maltose + Maltopentaose -> D-Glucose + Maltohexaose  (cytosol)
   Genes: k141_130_200

77. Amylomaltase (maltohexaose), EC 2.4.1.25
   Maltose + Maltohexaose -> D-Glucose + Maltoheptaose  (cytosol)
   Genes: k141_130_200

78. Maltodextrin glucosidase (maltoheptaose), EC 3.2.1.20
   H2O + Maltoheptaose -> D-Glucose + Maltohexaose  (cytosol)
   Genes: k141_180_60

79. Maltodextrin glucosidase (maltohexaose), EC 3.2.1.20
   H2O + Maltohexaose -> D-Glucose + Maltopentaose  (cytosol)
   Genes: k141_180_60

80. Maltodextrin glucosidase (maltopentaose), EC 3.2.1.20, 3.2.1.74
   H2O + Maltopentaose -> D-Glucose + Maltotetraose  (cytosol)
   Genes: k141_180_60

81. Maltodextrin glucosidase (maltotetraose)
   H2O + Maltotetraose -> D-Glucose + Maltotriose  (cytosol)
   Genes: k141_117_70 or k141_180_60

82. Maltodextrin glucosidase (maltotriose), EC 3.2.1.20
   H2O + Maltotriose -> D-Glucose + Maltose  (cytosol)
   Genes: k141_117_70 or k141_180_60 or k141_35_1

83. Maltodextrin phosphorylase (maltopentaose), EC 2.4.1.1
   Maltopentaose + Phosphate <-> D-Glucose 1-phosphate + Maltotetraose  (cytosol)
   Genes: k141_22_9

84. Maltodextrin phosphorylase (maltohexaose), EC 2.4.1.1
   Maltohexaose + Phosphate <-> D-Glucose 1-phosphate + Maltopentaose  (cytosol)
   Genes: k141_22_9

85. Maltodextrin phosphorylase (maltoheptaose), EC 2.4.1.1
   Maltoheptaose + Phosphate <-> D-Glucose 1-phosphate + Maltohexaose  (cytosol)
   Genes: k141_22_9

86. UDPglucose--hexose-1-phosphate uridylyltransferase, EC 2.7.7.12
   Alpha-D-Galactose 1-phosphate + UDPglucose <-> D-Glucose 1-phosphate + UDPgalactose  (cytosol)

87. UDPglucose 4-epimerase, EC 5.1.3.2
   UDPglucose <-> UDPgalactose  (cytosol)
   Genes: k141_125_11 or k141_191_16 or k141_191_59 or k141_75_188

88. Glycerol 2-phosphate phosphatase (periplasmic), EC 3.1.3.19
   Glycerol 2-phosphate + H2O -> Glycerol + Phosphate  (periplasm)
   Genes: k141_102_62

89. Galactarate dehydratase, EC 4.2.1.42
   D-Galactarate -> 5-Dehydro-4-deoxy-D-glucarate + H2O  (cytosol)
   Genes: k141_179_22 or k141_22_49

90. 5-dehydro-4-deoxyglucarate aldolase, EC 4.1.2.20
   5-Dehydro-4-deoxy-D-glucarate -> 2-Hydroxy-3-oxopropanoate + Pyruvate  (cytosol)

91. Hydroxypyruvate isomerase, EC 5.3.1.22
   Hydroxypyruvate <-> 2-Hydroxy-3-oxopropanoate  (cytosol)

92. Galactonate dehydratase, EC 4.2.1.140, 4.2.1.6
   D-Galactonate -> 2-Dehydro-3-deoxy-D-galactonate + H2O  (cytosol)

93. 2-dehydro-3-deoxygalactonokinase, EC 2.7.1.178, 2.7.1.58
   2-Dehydro-3-deoxy-D-galactonate + ATP -> 2-Dehydro-3-deoxy-D-galactonate 6-phosphate + ADP + H+  (cytosol)

94. Aldose-1-epimerase, EC 5.1.3.3
   Beta D-Galactose -> D-Galactose  (periplasm)
   Genes: k141_154_99

95. A-galactosidase (melibiose), EC 3.2.1.22
   H2O + Melibiose -> D-Galactose + D-Glucose  (cytosol)
   Genes: k141_154_31 or k141_180_60

96. Galactokinase, EC 2.7.1.6
   ATP + D-Galactose <-> ADP + Alpha-D-Galactose 1-phosphate + H+  (cytosol)
   Genes: k141_157_91 or k141_47_75

97. Galactitol-1-phosphate dehydrogenase, EC 1.1.1.251
   Galactitol 1-phosphate + NAD+ <-> H+ + NADH + D-Tagatose 6-phosphate  (cytosol)
   Genes: k141_154_179

98. Phosphofructokinase, EC 2.7.1.11, 2.7.1.144, 2.7.1.56
   ATP + D-Tagatose 6-phosphate -> ADP + H+ + D-Tagatose 1,6-biphosphate  (cytosol)
   Genes: k141_130_80 or k141_91_23 or k141_97_1

99. Glucuronate isomerase (D-galacturonate), EC 5.3.1.12
   D-Galacturonate <-> D-Tagaturonate  (cytosol)
   Genes: k141_87_8

100. Tagaturonate reductase, EC 1.1.1.58
   D-Altronate + NAD+ <-> H+ + NADH + D-Tagaturonate  (cytosol)
   Genes: k141_87_10

101. Hydroxypyruvate reductase (NADH), EC 1.1.1.26, 1.1.1.29, 1.1.1.81
   H+ + Hydroxypyruvate + NADH -> (R)-Glycerate + NAD+  (cytosol)
   Genes: k141_111_187 or k141_183_33 or k141_75_89 or k141_91_28

102. Hydroxypyruvate reductase (NADPH), EC 1.1.1.79, 1.1.1.81
   H+ + Hydroxypyruvate + NADPH -> (R)-Glycerate + NADP+  (cytosol)
   Genes: k141_75_89 or k141_91_28

103. B-galactosidase, EC 3.2.1.108, 3.2.1.23
   H2O + Lactose -> D-Galactose + D-Glucose  (cytosol)
   Genes: k141_160_4 or k141_165_6 or k141_37_9 or k141_75_278 or k141_8_8

104. B-galactosidase, EC 3.2.1.108, 3.2.1.23
   H2O + Lactose -> D-Galactose + D-Glucose  (periplasm)
   Genes: k141_154_138 or k141_27_18

105. Lyxose isomerase, EC 5.3.1.-
   L-Lyxose -> L-Xylulose  (cytosol)
   Genes: k141_117_203

106. L-xylulokinase, EC 2.7.1.53
   ATP + L-Xylulose -> ADP + H+ + L-Xylulose 5-phosphate  (cytosol)

107. L-xylulose 5-phosphate 3-epimerase, EC 5.-.-.-, 5.1.3.22
   L-Xylulose 5-phosphate -> L-Ribulose 5-phosphate  (cytosol)

108. Malate decarboxylating oxidoreductase (decarboxylating), EC 1.1.1.83
   D-Malate + NAD+ -> CO2 + NADH + Pyruvate  (cytosol)
   Genes: k141_9_6

109. Mannonate oxidoreductase, EC 1.1.1.57
   D-Mannonate + NAD+ <-> D-Fructuronate + H+ + NADH  (cytosol)
   Genes: k141_105_73

110. Glucuronate isomerase (D-glucuronate), EC 5.3.1.12
   D-Glucuronate <-> D-Fructuronate  (cytosol)
   Genes: k141_87_8

111. 1-O-Methyl-Beta-D-glucuronidase
   H2O + 1-O-methyl-Beta-D-glucuronate -> D-Glucuronate + Methanol  (cytosol)
   Genes: k141_27_6

112. Alcohol dehydrogenase (methanol), EC 1.1.1.244
   Methanol + NAD+ <-> Formaldehyde + H+ + NADH  (cytosol)
   Genes: k141_117_206 or k141_134_97

113. D-mannonate hydrolyase, EC 4.2.1.8
   D-Mannonate -> 2-Dehydro-3-deoxy-D-gluconate + H2O  (cytosol)
   Genes: k141_111_11 or k141_181_22

114. 2-Oxobutanoate formate lyase, EC 2.3.1.54
   2-Oxobutanoate + CoA -> Formate + Propanoyl-CoA  (cytosol)
   Genes: k141_126_21 or k141_75_192 or (k141_126_20 and k141_126_21)

115. Phosphoglycolate phosphatase, EC 3.1.3.18
   2-Phosphoglycolate + H2O -> Glycolate + Phosphate  (cytosol)
   Genes: k141_135_15 or k141_28_82 or k141_8_77

116. Glycolate oxidase
   2-Demethylmenaquinone 8 + Glycolate -> 2-Demethylmenaquinol 8 + Glyoxylate  (cytosol)

117. Phosphomannomutase, EC 5.4.2.8
   D-Mannose 1-phosphate <-> D-Mannose 6-phosphate  (cytosol)
   Genes: k141_111_160 or k141_160_67 or k141_182_36

118. Mannose 6-phosphate phosphatase
   H2O + D-Mannose 6-phosphate -> D-Mannose + Phosphate  (cytosol)
   Genes: k141_179_26 or k141_91_16

119. Hexokinase (D-mannose:ATP), EC 2.7.1.1, 2.7.1.7
   ATP + D-Mannose -> ADP + H+ + D-Mannose 6-phosphate  (cytosol)
   Genes: k141_157_53 or k141_165_3

120. Propane-1,2-diol:NADP+ 1-oxidoreductase, EC 1.1.1
   H+ + D-Lactaldehyde + NADPH -> (R)-Propane-1,2-diol + NADP+  (cytosol)
   Genes: k141_181_26

121. Phosphopentomutase, EC 5.4.2.2, 5.4.2.7
   Alpha-D-Ribose 1-phosphate <-> Alpha-D-Ribose 5-phosphate  (cytosol)
   Genes: k141_111_160 or k141_182_36

122. Ribose 5-phosphate phosphatase
   H2O + Alpha-D-Ribose 5-phosphate -> Phosphate + D-Ribose  (cytosol)
   Genes: k141_179_26 or k141_91_16

123. Ribokinase, EC 2.7.1.15
   ATP + D-Ribose -> ADP + H+ + Alpha-D-Ribose 5-phosphate  (cytosol)
   Genes: k141_96_59

124. Ribose 5-phosphate phosphatase
   H2O + Alpha-D-Ribose 5-phosphate -> Phosphate + D-Ribose  (periplasm)
   Genes: k141_102_62

125. L-rhamnose isomerase, EC 5.3.1.14
   L-Rhamnose <-> L-Rhamnulose  (cytosol)
   Genes: k141_117_203

126. Rhamnulokinase, EC 2.7.1.5
   ATP + L-Rhamnulose -> ADP + H+ + L-Rhamnulose 1-phosphate  (cytosol)
   Genes: k141_117_202

127. Sucrose hydrolyzing enzyme, EC 2.4.1.10, 2.4.1.4, 2.4.1.9, 3.2.1.10, 3.2.1.20, 3.2.1.26, 3.2.1.48
   H2O + Sucrose -> D-Fructose + D-Glucose  (cytosol)
   Genes: k141_117_64 or k141_141_16

128. UDPglucose pyrophosphohydrolase, EC 3.6.1.45, 3.6.1.8, 3.6.1.9
   H2O + UDPglucose -> D-Glucose 1-phosphate + 2 H+ + UMP  (periplasm)
   Genes: k141_32_12

129. Acyl-CoA dehydrogenase (pentanoyl-CoA)
   FAD + Pentanoyl-CoA <-> FADH2 + Pent-2-enoyl-CoA  (cytosol)
   Genes: k141_141_46

130. Xylose isomerase, EC 5.3.1.5
   D-Xylose <-> D-Xylulose  (cytosol)
   Genes: k141_175_27

131. Xylulokinase, EC 2.7.1.17
   ATP + D-Xylulose -> ADP + H+ + D-Xylulose 5-phosphate  (cytosol)
   Genes: k141_175_26 or k141_47_82

132. Phenylacetate-CoA ligase, EC 6.2.1.30
   ATP + CoA + Phenylacetic acid -> AMP + Phenylacetyl-CoA + Diphosphate  (cytosol)
   Genes: k141_40_16

133. Phenylacetyl-CoA thioesterase
   H2O + Phenylacetyl-CoA -> CoA + H+ + Phenylacetic acid  (cytosol)

Genes: k141_179_1, k141_107_51, k141_75_89, k141_164_34, k141_117_193, k141_117_3, k141_75_267, k141_154_162, k141_44_10, k141_44_9, k141_117_206, k141_134_97, k141_111_133, k141_154_179, k141_190_5, k141_111_12, k141_47_31, k141_102_62, k141_117_72, k141_160_29, k141_22_49, k141_130_200, k141_157_53, k141_32_16, k141_37_19, k141_22_30, k141_47_81, k141_113_17, k141_12_9, k141_159_53, k141_32_6, k141_75_189, k141_22_51, k141_49_16, k141_132_10, k141_181_26, k141_96_59, k141_164_8, k141_130_103, k141_179_26, k141_91_16, k141_47_80, k141_141_16, k141_174_74, k141_35_52, k141_179_22, k141_157_91, k141_47_75, k141_154_99, k141_154_31, k141_180_60, k141_22_28, k141_87_8, k141_165_3, k141_141_14, k141_111_187, k141_183_33, k141_91_28, k141_160_4, k141_165_6, k141_37_9, k141_75_278, k141_8_8, k141_154_138, k141_27_18, k141_117_203, k141_9_6, k141_160_67, k141_40_85, k141_47_72, k141_96_20, k141_105_73, k141_174_8, k141_27_6, k141_174_10, k141_117_70, k141_35_1, k141_22_9, k141_159_5, k141_159_6, k141_174_36, k141_174_37, k141_111_11, k141_181_22, k141_126_21, k141_75_192, k141_126_20, k141_48_25, k141_40_16, k141_130_80, k141_91_23, k141_97_1, k141_135_15, k141_28_82, k141_8_77, k141_111_160, k141_154_40, k141_174_78, k141_182_36, k141_117_49, k141_117_48, k141_134_93, k141_175_26, k141_47_82, k141_182_40, k141_117_202, k141_117_205, k141_117_64, k141_87_10, k141_178_11, k141_159_32, k141_12_2, k141_125_11, k141_191_16, k141_191_59, k141_75_188, k141_32_12, k141_141_46, k141_175_27

Subsystem: Alternate Carbon Metabolism